SRR9220697.asm1 (Gibbons-Lab/2021_microbiome_course_data): Redox Metabolism
Organism: an organism or community that the file does not name
3 reactions and 5 genes.
The model file names no subsystems; reactions are grouped by the subsystem or pathway that their identifiers have in BiGG, VMH, KEGG or MetaCyc, so a group may be only a fragment of its pathway.

reaction | equation | compartment | EC | gene rule | PMID
Aldehyde dehydrogenase  formaldehyde  NAD | Formaldehyde + H2O + NAD+ -> Formate + 2 H+ + NADH | cytosol | 1.2.1.46 | k141_0_28 or k141_22_72 or k141_55_4 | -
CMCBTFL | Carboxymycobactin T (R=8 carbon, final carbon is carboxyl group) [cytosol] + Iron (Fe3+) [extracellular space] -> Iron(III) chelated carboxymycobactin T (R=8 carbon, final carbon is carboxyl group) [cytosol] | several | - | k141_24_15 and k141_27_28 | -
CMCBTFU | Iron(III) chelated carboxymycobactin T (R=8 carbon, final carbon is carboxyl group) -> Carboxymycobactin T (R=8 carbon, final carbon is carboxyl group) + Iron (Fe3+) + H+ | cytosol | - | k141_24_15 and k141_27_28 | -

Genes: k141_0_28, k141_22_72, k141_55_4, k141_24_15, k141_27_28